Atrazine degradation in Truepera radiovictrix (strain DSM 17093 / CIP 108686 / LMG 22925 / RQ-24)
Subsystem of Path2Models BMID000000140672, a genome-scale metabolic model of Truepera radiovictrix (strain DSM 17093 / CIP 108686 / LMG 22925 / RQ-24). It holds 1 reaction and 1 gene.
The model assigns no subsystems; reactions are grouped by the KEGG pathway of their KEGG reaction, so a group may be only a fragment of its pathway. Arrows are two-way because the pipeline did not curate directions.

- 3 H(+) + urea-1-carboxylate + H2O ⇌ 2 CO(2) + 2 NH4(+) in the intracellular. urea-1-carboxylate amidohydrolase (EC 3.5.1.54), encoded by MetaCyc_GH4M_1551_MONOMER.